A KEGG organism pathway
Organism: Williamsoniiplasma somnilux (Prokaryotes > Bacteria > Mycoplasmatota > Williamsoniiplasma)
The steps and any description are KEGG's general ones. This genome's genes are matched to them by orthology.

Reaction sequence 1:
1) Acetyl-CoA <=> Acetyl phosphate. Acetyl-CoA + Orthophosphate <=> CoA + Acetyl phosphate (R00230, EC 2.3.1.8). Catalysed by phosphate acetyltransferase: eutD (ESOMN_v1c05470).
2) Acetyl phosphate <=> Acetate. ATP + Acetate <=> ADP + Acetyl phosphate (R00315, EC 2.7.2.1). Catalysed by acetate kinase: ackA (ESOMN_v1c05460).

Reaction sequence 2 (genes listed for only part of it):
1) CO2 + D-Ribulose 1,5-bisphosphate <=> 3-Phospho-D-glycerate. Reaction R00024. No gene is listed for this step.
2) 3-Phospho-D-glycerate <=> 3-Phospho-D-glyceroyl phosphate. ATP + 3-Phospho-D-glycerate <=> ADP + 3-Phospho-D-glyceroyl phosphate (R01512, EC 2.7.2.3). Catalysed by phosphoglycerate kinase: pgk (ESOMN_v1c01980).
3) 3-Phospho-D-glyceroyl phosphate <=> D-Glyceraldehyde 3-phosphate. D-Glyceraldehyde 3-phosphate + Orthophosphate + NAD+ <=> 3-Phospho-D-glyceroyl phosphate + NADH + H+ (R01061, EC 1.2.1.12). Catalysed by glyceraldehyde 3-phosphate dehydrogenase (phosphorylating): gap (ESOMN_v1c01970).
4) D-Glyceraldehyde 3-phosphate <=> Glycerone phosphate (R01015, EC 5.3.1.1). Catalysed by triosephosphate isomerase (TIM): tpiA (ESOMN_v1c05750).
5) D-Glyceraldehyde 3-phosphate + Glycerone phosphate <=> D-Fructose 1,6-bisphosphate. D-Fructose 1,6-bisphosphate <=> Glycerone phosphate + D-Glyceraldehyde 3-phosphate (R01068, EC 4.1.2.13). Catalysed by fructose-bisphosphate aldolase, class II: fbaA (ESOMN_v1c00940).
6) D-Fructose 1,6-bisphosphate <=> D-Fructose 6-phosphate. Reaction R00762. No gene is listed for this step.
7) D-Fructose 6-phosphate + D-Glyceraldehyde 3-phosphate <=> D-Erythrose 4-phosphate + D-Xylulose 5-phosphate (R01067, EC 2.2.1.1). Catalysed by transketolase: tkt (ESOMN_v1c03660).
8) D-Erythrose 4-phosphate + Glycerone phosphate <=> Sedoheptulose 1,7-bisphosphate. Sedoheptulose 1,7-bisphosphate <=> Glycerone phosphate + D-Erythrose 4-phosphate (R01829, EC 4.1.2.13). Catalysed by fructose-bisphosphate aldolase, class II: fbaA.
9) From the product of step 7: D-Erythrose 4-phosphate + D-Fructose 6-phosphate <=> Sedoheptulose 7-phosphate + D-Glyceraldehyde 3-phosphate. Reaction R08575. No gene is listed for this step.
10) From the product of step 8: Sedoheptulose 1,7-bisphosphate <=> Sedoheptulose 7-phosphate. Reaction R01845. No gene is listed for this step.
11) Sedoheptulose 7-phosphate + D-Glyceraldehyde 3-phosphate <=> D-Ribose 5-phosphate + D-Xylulose 5-phosphate (R01641, EC 2.2.1.1). Catalysed by transketolase: tkt.
12) D-Ribose 5-phosphate <=> D-Ribulose 5-phosphate (R01056, EC 5.3.1.6). Catalysed by ribose 5-phosphate isomerase B: rpiB (ESOMN_v1c06750).
13) From the product of step 11: D-Xylulose 5-phosphate <=> D-Ribulose 5-phosphate. D-Ribulose 5-phosphate <=> D-Xylulose 5-phosphate (R01529, EC 5.1.3.1). Catalysed by ribulose-phosphate 3-epimerase: rpe (ESOMN_v1c00600), rpe (ESOMN_v1c02170).
14) D-Ribulose 5-phosphate <=> D-Ribulose 1,5-bisphosphate. Reaction R01523. No gene is listed for this step.

Reaction sequence 3 (genes listed for only part of it):
1) beta-D-Glucose 6-phosphate <=> D-Glucono-1,5-lactone 6-phosphate. Reaction R02736 or R10907. No gene is listed for this step.
2) D-Glucono-1,5-lactone 6-phosphate <=> 6-Phospho-D-gluconate. Reaction R02035. No gene is listed for this step.
3) 6-Phospho-D-gluconate <=> D-Ribulose 5-phosphate. Reaction R01528 or R10221. No gene is listed for this step.
4) D-Ribulose 5-phosphate <=> D-Xylulose 5-phosphate. Reaction R01529 (rpe), as in step 13 of reaction sequence 2.
5) From the product of step 3: D-Ribulose 5-phosphate <=> D-Ribose 5-phosphate. Reaction R01056 (rpiB), as in step 12 of reaction sequence 2.
6) D-Ribose 5-phosphate + D-Xylulose 5-phosphate <=> Sedoheptulose 7-phosphate + D-Glyceraldehyde 3-phosphate. Reaction R01641 (tkt), as in step 11 of reaction sequence 2.
7) Sedoheptulose 7-phosphate + D-Glyceraldehyde 3-phosphate <=> D-Erythrose 4-phosphate + D-Fructose 6-phosphate. Reaction R08575. No gene is listed for this step.
8) D-Erythrose 4-phosphate + D-Xylulose 5-phosphate <=> D-Fructose 6-phosphate + D-Glyceraldehyde 3-phosphate. Reaction R01067 (tkt), as in step 7 of reaction sequence 2.
9) D-Fructose 6-phosphate <=> alpha-D-Glucose 6-phosphate. alpha-D-Glucose 6-phosphate <=> D-Fructose 6-phosphate (R13199, EC 5.3.1.9). Catalysed by glucose-6-phosphate isomerase: pgi (ESOMN_v1c02580).
10) alpha-D-Glucose 6-phosphate <=> beta-D-Glucose 6-phosphate (R02739, EC 5.3.1.9). Catalysed by glucose-6-phosphate isomerase: pgi.

Further reactions:
- Glycine <=> L-Serine. 5,10-Methylenetetrahydrofolate + Glycine + H2O <=> Tetrahydrofolate + L-Serine (R00945, EC 2.1.2.1). Catalysed by glycine hydroxymethyltransferase: glyA (ESOMN_v1c06740).
- 2-Phospho-D-glycerate <=> Phosphoenolpyruvate. 2-Phospho-D-glycerate <=> Phosphoenolpyruvate + H2O (R00658, EC 4.2.1.11). Catalysed by enolase 1/2/3: eno (ESOMN_v1c05610).
- 10-Formyltetrahydrofolate <=> 5,10-Methenyltetrahydrofolate. 5,10-Methenyltetrahydrofolate + H2O <=> 10-Formyltetrahydrofolate + H+ (R01655, EC 3.5.4.9). Catalysed by methylenetetrahydrofolate dehydrogenase (NADP+) / methenyltetrahydrofolate cyclohydrolase: folD (ESOMN_v1c06080).
- 5,10-Methenyltetrahydrofolate <=> 5,10-Methylenetetrahydrofolate. 5,10-Methylenetetrahydrofolate + NADP+ <=> 5,10-Methenyltetrahydrofolate + NADPH (R01220, EC 1.5.1.5). Catalysed by methylenetetrahydrofolate dehydrogenase (NADP+) / methenyltetrahydrofolate cyclohydrolase: folD.
- Ascorbate <=> L-Ascorbate 6-phosphate. Protein N(pi)-phospho-L-histidine + Ascorbate <=> Protein histidine + L-Ascorbate 6-phosphate (R07671, EC 2.7.1.194). Catalysed by ascorbate PTS system EIIA or EIIAB component: sgaA (ESOMN_v1c00570); ascorbate PTS system EIIB component: sgaT (ESOMN_v1c00580), sgaB (ESOMN_v1c00590).
- D-Fructose 6-phosphate <=> D-Fructose 1,6-bisphosphate. ATP + D-Fructose 6-phosphate <=> ADP + D-Fructose 1,6-bisphosphate (R00756, EC 2.7.1.11). Catalysed by 6-phosphofructokinase 1: pfkA (ESOMN_v1c05570).
- Pyruvate <=> Phosphoenolpyruvate. ATP + Pyruvate <=> ADP + Phosphoenolpyruvate (R00200, EC 2.7.1.40). Catalysed by pyruvate kinase: pyk (ESOMN_v1c05560).
- Pyruvate <=> Acetyl-CoA. Pyruvate + CoA + NAD+ <=> Acetyl-CoA + CO2 + NADH + H+ (R00209, EC 1.2.1.104). Catalysed by pyruvate dehydrogenase E1 component subunit alpha: pdhA (ESOMN_v1c05510); pyruvate dehydrogenase E1 component subunit beta: pdhB (ESOMN_v1c05500); dihydrolipoyl dehydrogenase: pdhD (ESOMN_v1c05480); pyruvate dehydrogenase E2 component (dihydrolipoyllysine-residue acetyltransferase): pdhC (ESOMN_v1c05490).
- 2-Oxoglutarate <=> Succinyl-CoA. 2-Oxoglutarate + CoA + NAD+ <=> Succinyl-CoA + CO2 + NADH + H+ (R08549, EC 1.2.1.105). Catalysed by dihydrolipoyl dehydrogenase: pdhD.
- D-Glyceraldehyde 3-phosphate <=> 3-Phospho-D-glycerate. D-Glyceraldehyde 3-phosphate + NADP+ + H2O <=> 3-Phospho-D-glycerate + NADPH + H+ (R01058, EC 1.2.1.9). Catalysed by glyceraldehyde-3-phosphate dehydrogenase (NADP+): gapN (ESOMN_v1c02620).
- D-Ribose 5-phosphate <=> 5-Phospho-alpha-D-ribose 1-diphosphate. ATP + D-Ribose 5-phosphate <=> AMP + 5-Phospho-alpha-D-ribose 1-diphosphate (R01049, EC 2.7.6.1). Catalysed by ribose-phosphate pyrophosphokinase: prsA (ESOMN_v1c00530).
- L-Serine <=> 5,10-Methylenetetrahydromethanopterin. L-Serine + 5,6,7,8-Tetrahydromethanopterin <=> 5,10-Methylenetetrahydromethanopterin + Glycine + H2O (R09099, EC 2.1.2.1). Catalysed by glycine hydroxymethyltransferase: glyA.
- 2-Phospho-D-glycerate <=> 3-Phospho-D-glycerate (R01518, EC 5.4.2.12). Catalysed by 2,3-bisphosphoglycerate-independent phosphoglycerate mutase: gpm (ESOMN_v1c05730).
- alpha-D-Glucose 6-phosphate <=> beta-D-Fructose 6-phosphate (R02740, EC 5.3.1.9). Catalysed by glucose-6-phosphate isomerase: pgi.
- 3'-Phosphoadenylyl sulfate <=> Adenylyl sulfate. 3'-Phosphoadenylyl sulfate + H2O <=> Adenylyl sulfate + Orthophosphate (R00508, EC 3.1.3.7). Catalysed by bifunctional oligoribonuclease and PAP phosphatase NrnA: ESOMN_v1c00990, nrnA (ESOMN_v1c01750).
- Thiosulfate <=> Sulfite. Thiosulfate + Cyanide ion <=> Sulfite + Thiocyanate (R01931, EC 2.8.1.1). Catalysed by thiosulfate sulfurtransferase: ESOMN_v1c06760.
- Carbamoyl phosphate <=> Ammonia + CO2. ATP + Ammonia + HCO3- <=> ADP + Carbamoyl phosphate + H2O (R00150, EC 2.7.2.2). Catalysed by carbamate kinase: arcC (ESOMN_v1c00790).
- D-Fructose 1-phosphate <=> Glycerone phosphate. D-Fructose 1-phosphate <=> Glycerone phosphate + D-Glyceraldehyde (R02568, EC 4.1.2.13). Catalysed by fructose-bisphosphate aldolase, class II: fbaA.
- beta-D-Glucose <=> beta-D-Glucose 6-phosphate. ATP + beta-D-Glucose <=> ADP + beta-D-Glucose 6-phosphate (R01600, EC 2.7.1.2). Catalysed by glucokinase: glk (ESOMN_v1c03640).
- alpha-D-Glucose <=> alpha-D-Glucose 6-phosphate. ATP + alpha-D-Glucose <=> ADP + alpha-D-Glucose 6-phosphate (R01786, EC 2.7.1.2). Catalysed by glucokinase: glk.
- D-Glucose 1-phosphate <=> alpha-D-Glucose 6-phosphate (R00959, EC 5.4.2.2). Catalysed by phosphoglucomutase: manB (ESOMN_v1c00260).
- (S)-Lactate <=> Pyruvate. (S)-Lactate + NAD+ <=> Pyruvate + NADH + H+ (R00703, EC 1.1.1.27). Catalysed by L-lactate dehydrogenase: ldh (ESOMN_v1c03560).
- N-Succinyl-LL-2,6-diaminoheptanedioate <=> LL-2,6-Diaminoheptanedioate. N-Succinyl-LL-2,6-diaminoheptanedioate + H2O <=> Succinate + LL-2,6-Diaminoheptanedioate (R02734, EC 3.5.1.18). Catalysed by succinyl-diaminopimelate desuccinylase: ESOMN_v1c03400, ESOMN_v1c04900.
- D-Fructose <=> D-Fructose 1-phosphate. Protein N(pi)-phospho-L-histidine + D-Fructose <=> Protein histidine + D-Fructose 1-phosphate (R03232, EC 2.7.1.202). Catalysed by fructose PTS system EIIBC or EIIC component: fruA (ESOMN_v1c01520), fruB (ESOMN_v1c03220), fruA (ESOMN_v1c05180).
- D-Allose 6-phosphate <=> D-Allulose 6-phosphate (R09030, EC 5.3.1.6). Catalysed by ribose 5-phosphate isomerase B: rpiB.
- scyllo-Inositol <=> 2,4,6/3,5-Pentahydroxycyclohexanone. scyllo-Inositol + NADP+ <=> 2,4,6/3,5-Pentahydroxycyclohexanone + NADPH + H+ (R09954, EC 1.1.1.-). Catalysed by scyllo-inositol 2-dehydrogenase (NADP+): ESOMN_v1c00330.

Name of this pathway: Microbial metabolism in diverse environments - Williamsoniiplasma somnilux
KEGG pathway esx01120
Class: Pathway map

Modules complete in this genome:
- Phosphate acetyltransferase-acetate kinase pathway, acetyl-CoA => acetate (M00579)
